Draft_meliloti_refined_model (diCenzo-GC/Tn-Core): Amino sugar and nucleotide sugar metabolism
Organism: an organism or community that the file does not name
16 reactions and 25 genes.
The model file names no subsystems; reactions are grouped by the subsystem or pathway that their identifiers have in BiGG, VMH, KEGG or MetaCyc, so a group may be only a fragment of its pathway.

- CDP-glucose -> H2O + CDP-4-dehydro-6-deoxy-D-glucose in the cytosol. CDPglucose 4,6-hydro-lyase (EC 4.2.1.45), encoded by smb21417 or smb21163. PROTEIN_ASSOCIATION:(smb21417 or smb21163)
- Neu5Ac <-> Pyruvate + N-Acetyl-D-mannosamine in the cytosol. N Acetylneuraminate pyruvate lyase N acetyl D mannosamine forming (EC 2.7.1.59, 4.1.3.3, 4.2.1.66), encoded by smb20299 or smb20299. PROTEIN_ASSOCIATION:(smb20299 or smb20299)
- N-Acetyl-D-glucosamine <-> N-Acetyl-D-mannosamine in the cytosol. N acetyl D glucosamine 2 epimerase (EC 2.7.1.59, 5.1.3.8), encoded by sma1652. PROTEIN_ASSOCIATION:sma1652
- ATP + L-Arabinose <-> H+ + ADP + beta-L-Arabinose 1-phosphate in the cytosol. ATP:L-arabinose 1-phosphotransferase (EC 2.7.1.46), encoded by smb20489. PROTEIN_ASSOCIATION:smb20489
- N-Acetyl-D-glucosamine 6-phosphate <-> N-Acetyl-D-glucosamine1-phosphate in the cytosol. N-Acetyl-D-glucosamine 1-phosphate 1,6-phosphomutase (EC 5.4.2.3), encoded by smc04119. PROTEIN_ASSOCIATION:smc04119
- N-Acetyl-D-glucosamine1-phosphate + UTP <-> PPi + UDP-N-acetylglucosamine in the cytosol. UTP:N-acetyl-alpha-D-glucosamine-1-phosphate uridylyltransferase (EC 2.7.7.23), encoded by smc00232 and smc00232. PROTEIN_ASSOCIATION:((smc00232 and smc00232) or smc03923)
- UDP-N-acetylglucosamine <-> UDP-N-acetyl-D-galactosamine in the cytosol. UDP-N-acetyl-D-glucosamine 4-epimerase (EC 5.1.3.2, 5.1.3.7), encoded by smc01324 or smc03963 or smb21228 or smb20459 or sma0715 or smb21060 or smb20942 or smc02252 or smc04145. PROTEIN_ASSOCIATION:(smc01324 or smc03963 or smb21228 or smb20459 or sma0715 or smb21060 or smb20942 or smc02252 or smc04145)
- UDP-N-acetylglucosamine + Phosphoenolpyruvate <-> Phosphate + UDP-N-acetylglucosamine enolpyruvate in the cytosol. Phosphoenolpyruvate UDP N acetyl D glucosamine 1 carboxyvinyl transferase (EC 2.5.1.7), encoded by smc02305. PROTEIN_ASSOCIATION:smc02305
- NADP + UDP-MurNAc <-> H+ + NADPH + UDP-N-acetylglucosamine enolpyruvate in the cytosol. UDP-N-acetylmuramate:NADP+ oxidoreductase (EC 1.1.1.158, 1.3.1.98), encoded by smc01868. PROTEIN_ASSOCIATION:smc01868
- H2O + N-Acetyl-D-glucosamine 6-phosphate <-> Acetate + D-Glucosamine phosphate in the cytosol. N-Acetyl-D-glucosamine-6-phosphate amidohydrolase (EC 3.5.1.25), encoded by smc02878. PROTEIN_ASSOCIATION:smc02878
- H2O + D-Glucosamine phosphate -> NH3 + D-fructose-6-phosphate in the cytosol. D glucosamine 6 phosphate aminohydrolase ketol isomerizing (EC 3.5.99.6), encoded by smc02877 or smb21218. PROTEIN_ASSOCIATION:(smc02877 or smb21218)
- D-Glucosamine1-phosphate <-> D-Glucosamine phosphate in the cytosol. D-Glucosamine 1-phosphate 1,6-phosphomutase (EC 5.4.2.10), encoded by smc00637. PROTEIN_ASSOCIATION:(smb21081 or smc00637)
- UDP-glucose + Sulfite <-> H2O + UDP-6-sulfoquinovose in the cytosol. UDP-6-sulfo-6-deoxyglucose sulfohydrolase (EC 3.13.1.1), encoded by smc03961. PROTEIN_ASSOCIATION:smc03961
- H2O + Chitobiose -> 2 N-Acetyl-D-glucosamine in the cytosol. chitobiose N acetylglucosaminohydrolase (EC 3.2.1.52), encoded by smb21160. PROTEIN_ASSOCIATION:smb21160
- Acetyl-CoA + D-Glucosamine1-phosphate -> H+ + CoA + N-Acetyl-D-glucosamine1-phosphate in the cytosol. Acetyl-CoA:D-glucosamine-1-phosphate N-acetyltransferase (EC 2.3.1.157), encoded by smc00232 and smc00232. PROTEIN_ASSOCIATION:(smc00232 and smc00232)
- UDP-N-acetyl-D-glucosaminouronate <-> UDP-N-acetyl-D-galactosaminuronic acid in the cytosol. UDP-N-acetyl-D-glucosaminuronate 4-epimerase (EC 5.1.3.-), encoded by smc02640. PROTEIN_ASSOCIATION:smc02640